Path2Models BMID000000141801: Dioxin degradation
Organism: Bordetella avium (strain 197N)
10 reactions and 15 genes.
The model assigns no subsystems; reactions are grouped by the KEGG pathway of their KEGG reaction, so a group may be only a fragment of its pathway. Arrows are two-way because the pipeline did not curate directions.

1. acetaldehyde:NAD+ oxidoreductase (CoA-acetylating), EC 1.2.1.10
   H(+) + NADH(2-) + acetyl-CoA(4-) ⇌ CoA + acetaldehyde + NAD(+)  (intracellular)
   Genes: BAV0599 or MetaCyc_GCKI_46_MONOMER or MetaCyc_GCKI_1557_MONOMER or MetaCyc_GCKI_610_MONOMER

2. 4-hydroxy-2-oxopentanoate pyruvate-lyase (acetaldehyde-forming), EC 4.1.3.39
   pyruvate + acetaldehyde ⇌ 4-hydroxy-2-oxopentanoate  (intracellular)
   Genes: BAV0600 or MetaCyc_GCKI_611_MONOMER

3. R02601, EC 4.2.1.-, 4.2.1.80
   H2O + 2-Hydroxy-2,4-pentadienoate ⇌ 4-hydroxy-2-oxopentanoate  (intracellular)
   Genes: BAV0598 or MetaCyc_GCKI_609_MONOMER

4. biphenyl,NADH2:oxygen oxidoreductase (2,3-hydroxylating), EC 1.14.12.18
   H(+) + NADH(2-) + biphenyl + dioxygen ⇌ (1S,2R)-3-phenylcyclohexa-3,5-diene-1,2-diol + NAD(+)  (intracellular)
   Genes: BAV0659 or BAV0660 or BAV1581

5. biphenyl,NADH:oxygen oxidoreductase (2,3-hydroxylating), EC 1.14.12.18
   H(+) + biphenyl + dioxygen + NADPH ⇌ (1S,2R)-3-phenylcyclohexa-3,5-diene-1,2-diol + NADP(+)  (intracellular)
   Genes: BAV0659 or BAV0660 or BAV1581

6. R05262, EC 1.14.12.18
   H(+) + dioxygen + NADPH + 4-chlorobiphenyl ⇌ NADP(+) + (1S,2R)-3-(4-chlorophenyl)cyclohexa-3,5-diene-1,2-diol  (intracellular)
   Genes: BAV0659 or BAV0660 or BAV1581

7. biphenyl,NADH:oxygen oxidoreductase (2,3-hydroxylating), EC 1.14.12.18
   H(+) + NADH(2-) + dioxygen + 4-chlorobiphenyl ⇌ (1S,2R)-3-(4-chlorophenyl)cyclohexa-3,5-diene-1,2-diol + NAD(+)  (intracellular)
   Genes: BAV0659 or BAV0660 or BAV1581

8. salicylate,NADH:oxygen oxidoreductase (1-hydroxylating, decarboxylating), EC 1.14.13.1
   2 H(+) + NADH(2-) + salicylate + dioxygen ⇌ CO(2) + catechol + H2O + NAD(+)  (intracellular)
   Genes: BAV1787 or MetaCyc_GCKI_1562_MONOMER or MetaCyc_GCKI_1814_MONOMER

9. 4-Oxalocrotonate carboxy-lyase, EC 4.1.1.77
   H(+) + (3E)-2-oxohex-3-enedioate ⇌ CO(2) + 2-Hydroxy-2,4-pentadienoate  (intracellular)

10. Biphenyl-2,3-diol:oxygen 1,2-oxidoreductase (decyclizing), EC 1.13.11.39
   H(+) + 2,6-Dioxo-6-phenylhexa-3-enoate ⇌ biphenyl-2,3-diol + dioxygen  (intracellular)
   Genes: MetaCyc_GCKI_605_MONOMER